Cardiolipin Biosynthesis CL(i-15:0/i-19:0/a-21:0/i-22:0) (SMP0526185, PW554417)

Organism: Mus musculus
Category: Metabolite Pathway / Metabolic
Propagated by homology from PW496246

Reactions among these elements:
1. Dihydroxyacetone phosphate + NADH => Glycerol 3-phosphate + NAD; enzyme: Glycerol-3-phosphate dehydrogenase [NAD(+)], cytoplasmic (Gpd1)
2. Isopentadecanoyl-CoA + Glycerol 3-phosphate => Coenzyme A + LysoPA(i-15:0/0:0); enzyme: Glycerol-3-phosphate acyltransferase

Proteins:
Glycerol-3-phosphate dehydrogenase [NAD(+)], cytoplasmic (Gpd1, P13707); Glycerol-3-phosphate dehydrogenase [NAD(+)], cytoplasmic (Gpd1, Q5DTS5); 1-Acyl-sn-glycerol-3-phosphate acyltransferase epsilon (Agpat5, Q9D1E8); 1-acyl-sn-glycerol-3-phosphate acyltransferase epsilon (Agpat5, Q8CGN6); Phosphatidate cytidylyltransferase 2 (Cds2, Q99L43); Phosphatidate cytidylyltransferase 2 (Cds2, Q6NSU1); CDP-diacylglycerol--glycerol-3-phosphate 3-phosphatidyltransferase, mitochondrial (Pgs1, Q8BHF7); CDP-diacylglycerol--glycerol-3-phosphate 3-phosphatidyltransferase, mitochondrial (Pgs1, Q8R4R7); Phosphatidylglycerophosphatase and protein-tyrosine phosphatase 1 (Ptpmt1, Q66GT5); Phosphatidylglycerophosphatase and protein-tyrosine phosphatase 1 (Ptpmt1, Q9D622); Glycerol-3-phosphate acyltransferase; Cardiolipin synthase

Genes in the diagram:
Gpam, Crls1

Metabolites:
CDP-DG(a-21:0/i-22:0); CDP-DG(i-15:0/i-19:0); Coenzyme A; Cytidine monophosphate; Cytidine triphosphate; Dihydroxyacetone phosphate; Glycerol 3-phosphate; Hydrogen Ion; Isononadecanoyl-CoA; Isopentadecanoyl-CoA; LysoPA(i-15:0/0:0); NAD; NADH; PG(16:0/16:0); Phosphate; Pyrophosphate; Water

Description:
Cardiolipin (CL) is an important component of the inner mitochondrial membrane where it constitutes about 20% of the total lipid composition. It is essential for the optimal function of numerous enzymes that are involved in mitochondrial energy metabolism (Wikipedia). Cardiolipin biosynthesis occurs mainly in the mitochondria, but there also exists an alternative synthesis route for CDP-diacylglycerol that takes place in the endoplasmic reticulum. This second route may supplement this pathway. All membrane-localized enzymes are coloured dark green in the image. First, dihydroxyacetone phosphate (or glycerone phosphate) from glycolysis is used by the cytosolic enzyme glycerol-3-phosphate dehydrogenase [NAD(+)] to synthesize sn-glycerol 3-phosphate. Second, the mitochondrial outer membrane enzyme glycerol-3-phosphate acyltransferase esterifies an acyl-group to the sn-1 position of sn-glycerol 3-phosphate to form 1-acyl-sn-glycerol 3-phosphate (lysophosphatidic acid or LPA). Third, the enzyme 1-acyl-sn-glycerol-3-phosphate acyltransferase converts LPA into phosphatidic acid (PA or 1,2-diacyl-sn-glycerol 3-phosphate) by esterifying an acyl-group to the sn-2 position of the glycerol backbone. PA is then transferred to the inner mitochondrial membrane to continue cardiolipin synthesis. Fourth, magnesium-dependent phosphatidate cytidylyltransferase catalyzes the conversion of PA into CDP-diacylglycerol. Fifth, CDP-diacylglycerol--glycerol-3-phosphate 3-phosphatidyltransferase synthesizes phosphatidylglycerophosphate (PGP). Sixth, phosphatidylglycerophosphatase and protein-tyrosine phosphatase dephosphorylates PGP to form phosphatidylglycerol (PG). Last, cardiolipin synthase catalyzes the synthesis of cardiolipin by transferring a phosphatidyl group from a second CDP-diacylglycerol to PG. It requires a divalent metal cation cofactor.

References:
PMID 3027100, PMID 3755721, PMID 3015943, PMID 1721057, PMID 16682971, PMID 16141072